A KEGG organism pathway
Organism: Escherichia coli O145:H28 RM13516 (EHEC) (Prokaryotes > Bacteria > Enterobacteria > Escherichia)
Genes are placed on KEGG's reference pathway by orthology. The organism may not use every step.

Reaction sequence 1
1. Acetyl-CoA <=> Acetyl phosphate. Acetyl-CoA + Orthophosphate <=> CoA + Acetyl phosphate (R00230, EC 2.3.1.8). Catalysed by phosphate acetyltransferase: pta (ECRM13516_2998).
2. Acetyl phosphate <=> Acetate. ATP + Acetate <=> ADP + Acetyl phosphate (R00315, EC 2.7.2.1). Catalysed by acetate kinase: ackA (ECRM13516_2997).

Further reactions
- L-Cysteate => Taurine. L-Cysteate <=> Taurine + CO2 (R01682, EC 4.1.1.15). Catalysed by glutamate decarboxylase: gadA (ECRM13516_4305), gadB (ECRM13516_1857).
- Taurine => 5-L-Glutamyl-taurine. (5-L-Glutamyl)-peptide + Taurine <=> Peptide + 5-L-Glutamyl-taurine (R01687, EC 2.3.2.2). Catalysed by gamma-glutamyltranspeptidase / glutathione hydrolase: ggt (ECRM13516_4194).
- Taurine => Aminoacetaldehyde + Sulfite. Taurine + 2-Oxoglutarate + Oxygen <=> Sulfite + Aminoacetaldehyde + Succinate + CO2 (R05320, EC 1.14.11.17). Catalysed by taurine dioxygenase: tauD (ECRM13516_0348).
- 3-Sulfino-L-alanine => Hypotaurine. 3-Sulfino-L-alanine <=> Hypotaurine + CO2 (R02466, EC 4.1.1.15). Catalysed by glutamate decarboxylase: gadA, gadB.

Compounds on the reference map, across all species
Pyruvate; Acetyl-CoA; L-Glutamate; 2-Oxoglutarate; Acetate; L-Alanine; Acetaldehyde; Sulfite; L-Cysteine; Acetyl phosphate; Taurine; L-Cysteate; Hypotaurine; Sulfoacetaldehyde; 3-Sulfino-L-alanine; Cysteamine; Taurocyamine; N-Phosphotaurocyamine; Taurocholate; 2-Hydroxyethanesulfonate; 5-L-Glutamyl-taurine; Aminoacetaldehyde; Sulfoacetate; Sulfoacetyl-CoA

The pathway described above: Taurine and hypotaurine metabolism - Escherichia coli O145:H28 RM13516 (EHEC)
KEGG pathway ecoh00430
Class: Metabolism > Metabolism of other amino acids

Modules complete in this genome
- Phosphate acetyltransferase-acetate kinase pathway, acetyl-CoA => acetate (M00579)

Related pathways
- Cysteine and methionine metabolism; Cyanoamino acid metabolism; Glutathione metabolism; Pyruvate metabolism; Sulfur metabolism
